Reactions with no subsystem in an organism or community that the file does not name (part 46 of 113)
Subsystem of modelKMX_hLF (edkerk/pcSecYeastSpecies), a genome-scale metabolic model of an organism or community that the file does not name. It holds 17128 reactions and 738 genes.

- 15 GDP-alpha-D-mannose[Golgi] + KLMA 30502 OG M1 M8 GNG G4[Golgi] => 15 GDP[Golgi] + KLMA 30502 OG M1 M8 GNG G4 GOG G1[Golgi] in the Golgi. KLMA 30502 OG M1 M8 GNG G4 GLOG Golgi O linked manosylation I sec Kre2p ktr1p ktr3p complex, no gene assigned.
- 10 GDP-alpha-D-mannose[Golgi] + KLMA 30502 OG M1 M8 GNG G4 GOG G1[Golgi] => 10 GDP[Golgi] + KLMA 30502 OG M1 M8 GNG G4 GOG G2[Golgi] in the Golgi. KLMA 30502 OG M1 M8 GNG G4 GLOG Golgi O linked manosylation II sec Mnn1p complex, no gene assigned.
- KLMA 30502 OG M1 M8 GNG G4 GOG G2[Golgi] => KLMA 30502 OG M1 M8 GNG G4 GOG G2 mature[Golgi] in the Golgi. KLMA_30502_OG_M1_M8_GNG_G4_GOG_G2 Mature, no gene assigned.
- KLMA_30512_M9_misf => KLMA_30512_M9_misf_G1 in the endoplasmic reticulum. KLMA 30512 M9 ERAD2B, no gene assigned.
- KLMA_30512_M9_misf_G3 => KLMA_30512_M9_misf_G4 in the endoplasmic reticulum. KLMA 30512 M9 GPImisfoldII, no gene assigned.
- KLMA_30512_M9_misf_G4 => KLMA_30512_M9_misf_G5 in the endoplasmic reticulum. KLMA 30512 M9 sec Cue1p Ubc6p Ubc7p Hrd1p Hrd3p Der1p complex, no gene assigned.
- KLMA_30512_M9_misf_G4 => KLMA_30512_M9_misf_G5 in the endoplasmic reticulum. KLMA 30512 M9 ERADM2 sec Cue1p Ubc6p Ubc7p Doa10p complex, no gene assigned.
- KLMA 30512 misfolding => KLMA 30512 subunit in the cytoplasm. KLMA_30512_degradation_misfolding_c, no gene assigned.
- 403 ATP + 403 H2O + KLMA 30512 subunit => 403 H+ + 403 ADP + 403 phosphate + 15 L-glycine + 19 L-serine + 27 L-glutamate + 11 L-glutamine + 20 L-aspartate + 15 L-alanine + 14 L-asparagine + 18 L-arginine + 7 L-threonine + 4 L-cysteine + 14 L-tryptophan + 8 L-methionine + 29 L-leucine + 20 L-valine + 18 L-isoleucine + 17 L-lysine + 11 L-proline + 7 L-histidine + 21 L-phenylalanine + 16 L-tyrosine in the cytoplasm. r_KLMA_30512_subunit_degradation, no gene assigned.
- KLMA_30512_M9_misf => KLMA_30512_M9_misf2 in the endoplasmic reticulum. KLMA 30512 M9 cycle accumulation, no gene assigned.
- GDP-alpha-D-mannose[Golgi] + KLMA 30512 M8[Golgi] => GDP[Golgi] + KLMA 30512 M8 GNG G1[Golgi] in the Golgi. KLMA 30512 M8 GLNG Golgi N linked glycosylation I sec Och1p complex, no gene assigned.
- GDP-alpha-D-mannose[Golgi] + KLMA 30512 M8 GNG G1[Golgi] => GDP[Golgi] + KLMA 30512 M8 GNG G2[Golgi] in the Golgi. KLMA 30512 M8 GLNG Golgi N linked glycosylation II sec MPOLI complex, no gene assigned.
- 7.8 GDP-alpha-D-mannose[Golgi] + KLMA 30512 M8 GNG G2[Golgi] => 7.8 GDP[Golgi] + KLMA 30512 M8 GNG G3[Golgi] in the Golgi. KLMA 30512 M8 GLNG Golgi N linked glycosylation III sec MPoLII complex, no gene assigned.
- GDP-alpha-D-mannose[Golgi] + KLMA 30512 M8 GNG G3[Golgi] => GDP[Golgi] + KLMA 30512 M8 GNG G4[Golgi] in the Golgi. KLMA 30512 M8 GLNG Golgi N linked glycosylation II sec Mnn1p Mnn2p Mnn5p complex, no gene assigned.
- KLMA 30512 M8 GNG G4[Golgi] => KLMA 30512 M8 GNG G4 mature[Golgi] in the Golgi. KLMA_30512_M8_GNG_G4 Mature, no gene assigned.
- KLMA_30512_mature => KLMA_30512_folding in the endoplasmic reticulum. KLMA_30512_M8_GNG_G4_mature_GLER3_final demand, no gene assigned.
- KLMA_40137_M9_misf => KLMA_40137_M9_misf_G1 in the endoplasmic reticulum. KLMA 40137 M9 ERAD2B, no gene assigned.
- KLMA_40137_M9_misf_G3 => KLMA_40137_M9_misf_G4 in the endoplasmic reticulum. KLMA 40137 M9 GPImisfoldII, no gene assigned.
- KLMA_40137_M9_misf_G4 => KLMA_40137_M9_misf_G5 in the endoplasmic reticulum. KLMA 40137 M9 sec Cue1p Ubc6p Ubc7p Hrd1p Hrd3p Der1p complex, no gene assigned.
- KLMA_40137_M9_misf_G4 => KLMA_40137_M9_misf_G5 in the endoplasmic reticulum. KLMA 40137 M9 ERADM2 sec Cue1p Ubc6p Ubc7p Doa10p complex, no gene assigned.
- KLMA 40137 misfolding => KLMA 40137 subunit in the cytoplasm. KLMA_40137_degradation_misfolding_c, no gene assigned.
- 726 ATP + 726 H2O + KLMA 40137 subunit => 726 H+ + 726 ADP + 726 phosphate + 35 L-glycine + 40 L-serine + 23 L-glutamate + 16 L-glutamine + 23 L-aspartate + 44 L-alanine + 29 L-asparagine + 21 L-arginine + 33 L-threonine + 6 L-cysteine + 15 L-tryptophan + 10 L-methionine + 73 L-leucine + 41 L-valine + 39 L-isoleucine + 22 L-lysine + 22 L-proline + 10 L-histidine + 32 L-phenylalanine + 26 L-tyrosine in the cytoplasm. r_KLMA_40137_subunit_degradation, no gene assigned.
- KLMA_40137_M9_misf => KLMA_40137_M9_misf2 in the endoplasmic reticulum. KLMA 40137 M9 cycle accumulation, no gene assigned.
- GDP-alpha-D-mannose[Golgi] + KLMA 40137 M8[Golgi] => GDP[Golgi] + KLMA 40137 M8 GNG G1[Golgi] in the Golgi. KLMA 40137 M8 GLNG Golgi N linked glycosylation I sec Och1p complex, no gene assigned.
- GDP-alpha-D-mannose[Golgi] + KLMA 40137 M8 GNG G1[Golgi] => GDP[Golgi] + KLMA 40137 M8 GNG G2[Golgi] in the Golgi. KLMA 40137 M8 GLNG Golgi N linked glycosylation II sec MPOLI complex, no gene assigned.
- 7.8 GDP-alpha-D-mannose[Golgi] + KLMA 40137 M8 GNG G2[Golgi] => 7.8 GDP[Golgi] + KLMA 40137 M8 GNG G3[Golgi] in the Golgi. KLMA 40137 M8 GLNG Golgi N linked glycosylation III sec MPoLII complex, no gene assigned.
- GDP-alpha-D-mannose[Golgi] + KLMA 40137 M8 GNG G3[Golgi] => GDP[Golgi] + KLMA 40137 M8 GNG G4[Golgi] in the Golgi. KLMA 40137 M8 GLNG Golgi N linked glycosylation II sec Mnn1p Mnn2p Mnn5p complex, no gene assigned.
- KLMA 40137 M8 GNG G4[Golgi] => KLMA 40137 M8 GNG G4 mature[Golgi] in the Golgi. KLMA_40137_M8_GNG_G4 Mature, no gene assigned.
- KLMA_40137_mature => KLMA_40137_folding in the endoplasmic reticulum. KLMA_40137_M8_GNG_G4_mature_GLER3_final demand, no gene assigned.
- KLMA_40289_misf => KLMA_40289_misf_G1 in the endoplasmic reticulum. KLMA_40289_ERAD2B, no gene assigned.
- KLMA_40289_misf_G1 => KLMA_40289_misf_G2 in the endoplasmic reticulum. KLMA_40289_ER no real function3, no gene assigned.
- KLMA_40289_misf_G2 => KLMA_40289_misf_G3 in the endoplasmic reticulum. KLMA_40289_ER no real function4, no gene assigned.
- KLMA_40289_misf_G3 => KLMA_40289_misf_G4 in the endoplasmic reticulum. KLMA 40289 GPImisfoldII, no gene assigned.
- KLMA_40289_misf_G4 => KLMA_40289_misf_G5 in the endoplasmic reticulum. KLMA_40289_Survaliancecplx formation of misfoled protein_Yos9p_Hrd3p_Hrd1p_Usa1p_Der1p, no gene assigned.
- KLMA 40289 misf G6 => KLMA 40289 misfolding in the cytoplasm. KLMA 40289 ERAD sec Dsk2p Rad23p Uba1p complex, no gene assigned.
- KLMA 40289 misfolding => KLMA 40289 subunit in the cytoplasm. KLMA_40289_degradation_misfolding_c, no gene assigned.
- 202 ATP + 202 H2O + KLMA 40289 subunit => 202 H+ + 202 ADP + 202 phosphate + 4 L-glycine + 14 L-serine + 12 L-glutamate + 6 L-glutamine + 12 L-aspartate + 7 L-alanine + 5 L-asparagine + 8 L-arginine + 9 L-threonine + 3 L-cysteine + L-tryptophan + 8 L-methionine + 15 L-leucine + 9 L-valine + 16 L-isoleucine + 11 L-lysine + L-proline + 3 L-histidine + 6 L-phenylalanine + 7 L-tyrosine in the cytoplasm. r_KLMA_40289_subunit_degradation, no gene assigned.
- KLMA_40289_misf => KLMA_40289_misf2 in the endoplasmic reticulum. KLMA_40289_cycle_accumulation, no gene assigned.
- KLMA_40289[Golgi] => KLMA 40289 mature[Golgi] in the Golgi. KLMA_40289 Mature, no gene assigned.
- KLMA 40289 mature[Golgi] => KLMA 40289 folding[Golgi] in the Golgi. KLMA 40289 mature transportFromGolgiToOthercompartment, no gene assigned.
- KLMA_10689_folding [cell envelope] + KLMA 60505 folding[Golgi] [Golgi] + 2 KLMA 70137 folding [cytoplasm] + KLMA 30340 folding [cytoplasm] + KLMA 20264 folding [cytoplasm] + KLMA 30180 folding [cytoplasm] + KLMA 30117 folding [cytoplasm] + KLMA 50404 folding [cytoplasm] + KLMA 40289 folding[Golgi] [Golgi] => sec_Arf1p_Pep12p_Swa2p_Chc1p_Clc1p_Apl4p_Apl2p_Apm1p_Aps1p_complex[Golgi membrane] [Golgi membrane]. sec_Arf1p_Pep12p_Swa2p_Chc1p_Clc1p_Apl4p_Apl2p_Apm1p_Aps1p_complex_formation, no gene assigned.
- KLMA_10689_folding [cell envelope] + KLMA 60505 folding[Golgi] [Golgi] + KLMA 70137 folding [cytoplasm] + KLMA 30340 folding [cytoplasm] + KLMA 20264 folding [cytoplasm] + KLMA 30180 folding [cytoplasm] + KLMA 30117 folding [cytoplasm] + KLMA 50404 folding [cytoplasm] + KLMA 40289 folding[Golgi] [Golgi] + KLMA 20450 folding [cytoplasm] + KLMA_70279_folding [cell envelope] + KLMA 30270 folding [cytoplasm] => sec Gga1p Gga2p Arf1p Apl4p Apl2p Apm1p Aps1p Chc1p Clc1p Pep12p Vps45p Vps5p Swa2p complex [cytoplasm]. sec_Gga1p_Gga2p_Arf1p_Apl4p_Apl2p_Apm1p_Aps1p_Chc1p_Clc1p_Pep12p_Vps45p_Vps5p_Swa2p_complex_formation, no gene assigned.
- KLMA_40448_misf => KLMA_40448_misf_G1 in the endoplasmic reticulum. KLMA_40448_ERAD2B, no gene assigned.
- KLMA_40448_misf_G1 => KLMA_40448_misf_G2 in the endoplasmic reticulum. KLMA_40448_ER no real function3, no gene assigned.
- KLMA_40448_misf_G2 => KLMA_40448_misf_G3 in the endoplasmic reticulum. KLMA_40448_ER no real function4, no gene assigned.
- KLMA_40448_misf_G3 => KLMA_40448_misf_G4 in the endoplasmic reticulum. KLMA 40448 GPImisfoldII, no gene assigned.
- KLMA_40448_misf_G4 => KLMA_40448_misf_G5 in the endoplasmic reticulum. KLMA_40448_Survaliancecplx formation of misfoled protein_Yos9p_Hrd3p_Hrd1p_Usa1p_Der1p, no gene assigned.
- KLMA 40448 misf G6 => KLMA 40448 misfolding in the cytoplasm. KLMA 40448 ERAD sec Dsk2p Rad23p Uba1p complex, no gene assigned.
- KLMA 40448 misfolding => KLMA 40448 subunit in the cytoplasm. KLMA_40448_degradation_misfolding_c, no gene assigned.
- 188 ATP + 188 H2O + KLMA 40448 subunit => 188 H+ + 188 ADP + 188 phosphate + 5 L-glycine + 11 L-serine + 7 L-glutamate + 3 L-glutamine + 7 L-aspartate + 6 L-alanine + 7 L-asparagine + 6 L-arginine + 11 L-threonine + 3 L-cysteine + 2 L-tryptophan + 6 L-methionine + 15 L-leucine + 7 L-valine + 14 L-isoleucine + 12 L-lysine + 3 L-proline + 8 L-histidine + 6 L-phenylalanine + 7 L-tyrosine in the cytoplasm. r_KLMA_40448_subunit_degradation, no gene assigned.
- KLMA_40448_misf => KLMA_40448_misf2 in the endoplasmic reticulum. KLMA_40448_cycle_accumulation, no gene assigned.
- KLMA_40448[Golgi] => KLMA 40448 mature[Golgi] in the Golgi. KLMA_40448 Mature, no gene assigned.
- KLMA_40448_mature => KLMA_40448_folding in the endoplasmic reticulum. KLMA_40448_mature_GLER3_final demand, no gene assigned.
- KLMA_40481_OG_M1_M9_misf => KLMA_40481_OG_M1_M9_misf_G1 in the endoplasmic reticulum. KLMA 40481 OG M1 M9 ERAD2B, no gene assigned.
- KLMA_40481_OG_M1_M9_misf_G3 => KLMA_40481_OG_M1_M9_misf_G4 in the endoplasmic reticulum. KLMA 40481 OG M1 M9 GPImisfoldII, no gene assigned.
- KLMA_40481_OG_M1_M9_misf_G4 => KLMA_40481_OG_M1_M9_misf_G5 in the endoplasmic reticulum. KLMA_40481_OG_M1_M9_Survaliancecplx formation of misfoled protein_Yos9p_Hrd3p_Hrd1p_Usa1p_Der1p, no gene assigned.
- KLMA 40481 misfolding => KLMA 40481 subunit in the cytoplasm. KLMA_40481_degradation_misfolding_c, no gene assigned.
- 984 ATP + 984 H2O + KLMA 40481 subunit => 984 H+ + 984 ADP + 984 phosphate + 41 L-glycine + 59 L-serine + 39 L-glutamate + 19 L-glutamine + 48 L-aspartate + 35 L-alanine + 41 L-asparagine + 38 L-arginine + 53 L-threonine + 7 L-cysteine + 15 L-tryptophan + 20 L-methionine + 87 L-leucine + 40 L-valine + 35 L-isoleucine + 49 L-lysine + 36 L-proline + 16 L-histidine + 41 L-phenylalanine + 39 L-tyrosine in the cytoplasm. r_KLMA_40481_subunit_degradation, no gene assigned.
- KLMA_40481_OG_M1_M9_misf => KLMA_40481_OG_M1_M9_misf2 in the endoplasmic reticulum. KLMA 40481 OG M1 M9 cycle accumulation, no gene assigned.
- 4 GDP-alpha-D-mannose[Golgi] + KLMA 40481 OG M1 M8[Golgi] => 4 GDP[Golgi] + KLMA 40481 OG M1 M8 GNG G1[Golgi] in the Golgi. KLMA 40481 OG M1 M8 GLNG Golgi N linked glycosylation I sec Och1p complex, no gene assigned.
- 4 GDP-alpha-D-mannose[Golgi] + KLMA 40481 OG M1 M8 GNG G1[Golgi] => 4 GDP[Golgi] + KLMA 40481 OG M1 M8 GNG G2[Golgi] in the Golgi. KLMA 40481 OG M1 M8 GLNG Golgi N linked glycosylation II sec MPOLI complex, no gene assigned.
- 31.2 GDP-alpha-D-mannose[Golgi] + KLMA 40481 OG M1 M8 GNG G2[Golgi] => 31.2 GDP[Golgi] + KLMA 40481 OG M1 M8 GNG G3[Golgi] in the Golgi. KLMA 40481 OG M1 M8 GLNG Golgi N linked glycosylation III sec MPoLII complex, no gene assigned.
- 4 GDP-alpha-D-mannose[Golgi] + KLMA 40481 OG M1 M8 GNG G3[Golgi] => 4 GDP[Golgi] + KLMA 40481 OG M1 M8 GNG G4[Golgi] in the Golgi. KLMA 40481 OG M1 M8 GLNG Golgi N linked glycosylation II sec Mnn1p Mnn2p Mnn5p complex, no gene assigned.
- 3 GDP-alpha-D-mannose[Golgi] + KLMA 40481 OG M1 M8 GNG G4[Golgi] => 3 GDP[Golgi] + KLMA 40481 OG M1 M8 GNG G4 GOG G1[Golgi] in the Golgi. KLMA 40481 OG M1 M8 GNG G4 GLOG Golgi O linked manosylation I sec Kre2p ktr1p ktr3p complex, no gene assigned.
- 2 GDP-alpha-D-mannose[Golgi] + KLMA 40481 OG M1 M8 GNG G4 GOG G1[Golgi] => 2 GDP[Golgi] + KLMA 40481 OG M1 M8 GNG G4 GOG G2[Golgi] in the Golgi. KLMA 40481 OG M1 M8 GNG G4 GLOG Golgi O linked manosylation II sec Mnn1p complex, no gene assigned.
- KLMA 40481 OG M1 M8 GNG G4 GOG G2[Golgi] => KLMA 40481 OG M1 M8 GNG G4 GOG G2 mature[Golgi] in the Golgi. KLMA_40481_OG_M1_M8_GNG_G4_GOG_G2 Mature, no gene assigned.
- KLMA_40481_mature => KLMA_40481_folding in the endoplasmic reticulum. KLMA_40481_OG_M1_M8_GNG_G4_GOG_G2_mature_GLER3_final demand, no gene assigned.
- KLMA_40599_M9_misf => KLMA_40599_M9_misf_G1 in the endoplasmic reticulum. KLMA 40599 M9 ERAD2B, no gene assigned.
- KLMA_40599_M9_misf_G3 => KLMA_40599_M9_misf_G4 in the endoplasmic reticulum. KLMA 40599 M9 GPImisfoldII, no gene assigned.
- KLMA_40599_M9_misf_G4 => KLMA_40599_M9_misf_G5 in the endoplasmic reticulum. KLMA 40599 M9 sec Cue1p Ubc6p Ubc7p Hrd1p Hrd3p Der1p complex, no gene assigned.
- KLMA_40599_M9_misf_G4 => KLMA_40599_M9_misf_G5 in the endoplasmic reticulum. KLMA 40599 M9 ERADM2 sec Cue1p Ubc6p Ubc7p Doa10p complex, no gene assigned.
- KLMA 40599 misfolding => KLMA 40599 subunit in the cytoplasm. KLMA_40599_degradation_misfolding_c, no gene assigned.
- 665 ATP + 665 H2O + KLMA 40599 subunit => 665 H+ + 665 ADP + 665 phosphate + 15 L-glycine + 47 L-serine + 35 L-glutamate + 19 L-glutamine + 29 L-aspartate + 19 L-alanine + 40 L-asparagine + 18 L-arginine + 27 L-threonine + 2 L-cysteine + 7 L-tryptophan + 11 L-methionine + 64 L-leucine + 43 L-valine + 36 L-isoleucine + 24 L-lysine + 26 L-proline + 10 L-histidine + 24 L-phenylalanine + 17 L-tyrosine in the cytoplasm. r_KLMA_40599_subunit_degradation, no gene assigned.
- KLMA_40599_M9_misf => KLMA_40599_M9_misf2 in the endoplasmic reticulum. KLMA 40599 M9 cycle accumulation, no gene assigned.
- 2 GDP-alpha-D-mannose[Golgi] + KLMA 40599 M8[Golgi] => 2 GDP[Golgi] + KLMA 40599 M8 GNG G1[Golgi] in the Golgi. KLMA 40599 M8 GLNG Golgi N linked glycosylation I sec Och1p complex, no gene assigned.
- 2 GDP-alpha-D-mannose[Golgi] + KLMA 40599 M8 GNG G1[Golgi] => 2 GDP[Golgi] + KLMA 40599 M8 GNG G2[Golgi] in the Golgi. KLMA 40599 M8 GLNG Golgi N linked glycosylation II sec MPOLI complex, no gene assigned.
- 15.6 GDP-alpha-D-mannose[Golgi] + KLMA 40599 M8 GNG G2[Golgi] => 15.6 GDP[Golgi] + KLMA 40599 M8 GNG G3[Golgi] in the Golgi. KLMA 40599 M8 GLNG Golgi N linked glycosylation III sec MPoLII complex, no gene assigned.
- 2 GDP-alpha-D-mannose[Golgi] + KLMA 40599 M8 GNG G3[Golgi] => 2 GDP[Golgi] + KLMA 40599 M8 GNG G4[Golgi] in the Golgi. KLMA 40599 M8 GLNG Golgi N linked glycosylation II sec Mnn1p Mnn2p Mnn5p complex, no gene assigned.
- KLMA 40599 M8 GNG G4[Golgi] => KLMA 40599 M8 GNG G4 mature[Golgi] in the Golgi. KLMA_40599_M8_GNG_G4 Mature, no gene assigned.
- KLMA_40601_misf => KLMA_40601_misf_G1 in the endoplasmic reticulum. KLMA_40601_ERAD2B, no gene assigned.
- KLMA_40601_misf_G1 => KLMA_40601_misf_G2 in the endoplasmic reticulum. KLMA_40601_ER no real function3, no gene assigned.
- KLMA_40601_misf_G2 => KLMA_40601_misf_G3 in the endoplasmic reticulum. KLMA_40601_ER no real function4, no gene assigned.
- KLMA_40601_misf_G3 => KLMA_40601_misf_G4 in the endoplasmic reticulum. KLMA 40601 GPImisfoldII, no gene assigned.
- KLMA_40601_misf_G4 => KLMA_40601_misf_G5 in the endoplasmic reticulum. KLMA_40601_Survaliancecplx formation of misfoled protein_Yos9p_Hrd3p_Hrd1p_Usa1p_Der1p, no gene assigned.
- KLMA 40601 misf G6 => KLMA 40601 misfolding in the cytoplasm. KLMA 40601 ERAD sec Dsk2p Rad23p Uba1p complex, no gene assigned.
- KLMA 40601 misfolding => KLMA 40601 subunit in the cytoplasm. KLMA_40601_degradation_misfolding_c, no gene assigned.
- 808 ATP + 808 H2O + KLMA 40601 subunit => 808 H+ + 808 ADP + 808 phosphate + 17 L-glycine + 61 L-serine + 65 L-glutamate + 25 L-glutamine + 41 L-aspartate + 30 L-alanine + 36 L-asparagine + 22 L-arginine + 24 L-threonine + 8 L-cysteine + 6 L-tryptophan + 14 L-methionine + 77 L-leucine + 30 L-valine + 39 L-isoleucine + 45 L-lysine + 29 L-proline + 13 L-histidine + 22 L-phenylalanine + 19 L-tyrosine in the cytoplasm. r_KLMA_40601_subunit_degradation, no gene assigned.
- KLMA_40601_misf => KLMA_40601_misf2 in the endoplasmic reticulum. KLMA_40601_cycle_accumulation, no gene assigned.
- KLMA_40601[Golgi] => KLMA 40601 mature[Golgi] in the Golgi. KLMA_40601 Mature, no gene assigned.
- KLMA_40601_mature => KLMA_40601_folding in the endoplasmic reticulum. KLMA_40601_mature_GLER3_final demand, no gene assigned.
- KLMA_40604_misf => KLMA_40604_misf_G1 in the endoplasmic reticulum. KLMA_40604_ERAD2B, no gene assigned.
- KLMA_40604_misf_G1 => KLMA_40604_misf_G2 in the endoplasmic reticulum. KLMA_40604_ER no real function3, no gene assigned.
- KLMA_40604_misf_G2 => KLMA_40604_misf_G3 in the endoplasmic reticulum. KLMA_40604_ER no real function4, no gene assigned.
- KLMA_40604_misf_G3 => KLMA_40604_misf_G4 in the endoplasmic reticulum. KLMA 40604 GPImisfoldII, no gene assigned.
- KLMA_40604_misf_G4 => KLMA_40604_misf_G5 in the endoplasmic reticulum. KLMA_40604_Survaliancecplx formation of misfoled protein_Yos9p_Hrd3p_Hrd1p_Usa1p_Der1p, no gene assigned.
- KLMA 40604 misf G6 => KLMA 40604 misfolding in the cytoplasm. KLMA 40604 ERAD sec Dsk2p Rad23p Uba1p complex, no gene assigned.
- KLMA 40604 misfolding => KLMA 40604 subunit in the cytoplasm. KLMA_40604_degradation_misfolding_c, no gene assigned.
- 247 ATP + 247 H2O + KLMA 40604 subunit => 247 H+ + 247 ADP + 247 phosphate + 9 L-glycine + 15 L-serine + 17 L-glutamate + 9 L-glutamine + 14 L-aspartate + 14 L-alanine + 13 L-asparagine + 18 L-arginine + 5 L-threonine + 2 L-cysteine + 2 L-tryptophan + 2 L-methionine + 15 L-leucine + 17 L-valine + 12 L-isoleucine + 9 L-lysine + 3 L-proline + L-histidine + 9 L-phenylalanine + 5 L-tyrosine in the cytoplasm. r_KLMA_40604_subunit_degradation, no gene assigned.
- KLMA_40604_misf => KLMA_40604_misf2 in the endoplasmic reticulum. KLMA_40604_cycle_accumulation, no gene assigned.
- KLMA_40604[Golgi] => KLMA 40604 mature[Golgi] in the Golgi. KLMA_40604 Mature, no gene assigned.
- KLMA_50145_M9_misf => KLMA_50145_M9_misf_G1 in the endoplasmic reticulum. KLMA 50145 M9 ERAD2B, no gene assigned.
- KLMA_50145_M9_misf_G3 => KLMA_50145_M9_misf_G4 in the endoplasmic reticulum. KLMA 50145 M9 GPImisfoldII, no gene assigned.
- KLMA_50145_M9_misf_G4 => KLMA_50145_M9_misf_G5 in the endoplasmic reticulum. KLMA 50145 M9 sec Cue1p Ubc6p Ubc7p Hrd1p Hrd3p Der1p complex, no gene assigned.
- KLMA_50145_M9_misf_G4 => KLMA_50145_M9_misf_G5 in the endoplasmic reticulum. KLMA 50145 M9 ERADM2 sec Cue1p Ubc6p Ubc7p Doa10p complex, no gene assigned.
- KLMA 50145 misfolding => KLMA 50145 subunit in the cytoplasm. KLMA_50145_degradation_misfolding_c, no gene assigned.
- 258 ATP + 258 H2O + KLMA 50145 subunit => 258 H+ + 258 ADP + 258 phosphate + 10 L-glycine + 10 L-serine + 11 L-glutamate + 11 L-glutamine + 7 L-aspartate + 19 L-alanine + 8 L-asparagine + 4 L-arginine + 14 L-threonine + 4 L-tryptophan + 5 L-methionine + 23 L-leucine + 16 L-valine + 10 L-isoleucine + 19 L-lysine + 14 L-proline + 2 L-histidine + 8 L-phenylalanine + 5 L-tyrosine in the cytoplasm. r_KLMA_50145_subunit_degradation, no gene assigned.
- KLMA_50145_M9_misf => KLMA_50145_M9_misf2 in the endoplasmic reticulum. KLMA 50145 M9 cycle accumulation, no gene assigned.
- GDP-alpha-D-mannose[Golgi] + KLMA 50145 M8[Golgi] => GDP[Golgi] + KLMA 50145 M8 GNG G1[Golgi] in the Golgi. KLMA 50145 M8 GLNG Golgi N linked glycosylation I sec Och1p complex, no gene assigned.
- GDP-alpha-D-mannose[Golgi] + KLMA 50145 M8 GNG G1[Golgi] => GDP[Golgi] + KLMA 50145 M8 GNG G2[Golgi] in the Golgi. KLMA 50145 M8 GLNG Golgi N linked glycosylation II sec MPOLI complex, no gene assigned.
- 7.8 GDP-alpha-D-mannose[Golgi] + KLMA 50145 M8 GNG G2[Golgi] => 7.8 GDP[Golgi] + KLMA 50145 M8 GNG G3[Golgi] in the Golgi. KLMA 50145 M8 GLNG Golgi N linked glycosylation III sec MPoLII complex, no gene assigned.
- GDP-alpha-D-mannose[Golgi] + KLMA 50145 M8 GNG G3[Golgi] => GDP[Golgi] + KLMA 50145 M8 GNG G4[Golgi] in the Golgi. KLMA 50145 M8 GLNG Golgi N linked glycosylation II sec Mnn1p Mnn2p Mnn5p complex, no gene assigned.
- KLMA 50145 M8 GNG G4[Golgi] => KLMA 50145 M8 GNG G4 mature[Golgi] in the Golgi. KLMA_50145_M8_GNG_G4 Mature, no gene assigned.
- KLMA_50394_GPI_G6_M9_misf => KLMA_50394_GPI_G6_M9_misf_G1 in the endoplasmic reticulum. KLMA 50394 GPI G6 M9 ERAD2B, no gene assigned.
- KLMA_50394_GPI_G6_M9_misf_G4 => KLMA_50394_GPI_G6_M9_misf_G5 in the endoplasmic reticulum. KLMA_50394_GPI_G6_M9_Survaliancecplx formation of misfoled protein_Yos9p_Hrd3p_Hrd1p_Usa1p_Der1p, no gene assigned.
- KLMA 50394 misfolding => KLMA 50394 subunit in the cytoplasm. KLMA_50394_degradation_misfolding_c, no gene assigned.
- 163 ATP + 163 H2O + KLMA 50394 subunit => 163 H+ + 163 ADP + 163 phosphate + 8 L-glycine + 16 L-serine + 5 L-glutamate + 13 L-glutamine + 6 L-aspartate + 4 L-alanine + 5 L-asparagine + 6 L-arginine + 8 L-threonine + 2 L-tryptophan + 8 L-methionine + 13 L-leucine + 3 L-valine + 8 L-isoleucine + 9 L-lysine + L-proline + L-histidine + 8 L-phenylalanine + 3 L-tyrosine in the cytoplasm. r_KLMA_50394_subunit_degradation, no gene assigned.
- KLMA_50394_GPI_G6_M9_misf => KLMA_50394_GPI_G6_M9_misf2 in the endoplasmic reticulum. KLMA 50394 GPI G6 M9 cycle accumulation, no gene assigned.
- GDP-alpha-D-mannose[Golgi] + KLMA 50394 GPI G6 M8[Golgi] => GDP[Golgi] + KLMA 50394 GPI G6 M8 GNG G1[Golgi] in the Golgi. KLMA 50394 GPI G6 M8 GLNG Golgi N linked glycosylation I sec Och1p complex, no gene assigned.
- GDP-alpha-D-mannose[Golgi] + KLMA 50394 GPI G6 M8 GNG G1[Golgi] => GDP[Golgi] + KLMA 50394 GPI G6 M8 GNG G2[Golgi] in the Golgi. KLMA 50394 GPI G6 M8 GLNG Golgi N linked glycosylation II sec MPOLI complex, no gene assigned.
- 7.8 GDP-alpha-D-mannose[Golgi] + KLMA 50394 GPI G6 M8 GNG G2[Golgi] => 7.8 GDP[Golgi] + KLMA 50394 GPI G6 M8 GNG G3[Golgi] in the Golgi. KLMA 50394 GPI G6 M8 GLNG Golgi N linked glycosylation III sec MPoLII complex, no gene assigned.
- GDP-alpha-D-mannose[Golgi] + KLMA 50394 GPI G6 M8 GNG G3[Golgi] => GDP[Golgi] + KLMA 50394 GPI G6 M8 GNG G4[Golgi] in the Golgi. KLMA 50394 GPI G6 M8 GLNG Golgi N linked glycosylation II sec Mnn1p Mnn2p Mnn5p complex, no gene assigned.
- KLMA 50394 GPI G6 M8 GNG G4[Golgi] => KLMA 50394 GPI G6 M8 GNG G4 mature[Golgi] in the Golgi. KLMA_50394_GPI_G6_M8_GNG_G4 Mature, no gene assigned.
- KLMA_50417_misf => KLMA_50417_misf_G1 in the endoplasmic reticulum. KLMA_50417_ERAD2B, no gene assigned.
- KLMA_50417_misf_G1 => KLMA_50417_misf_G2 in the endoplasmic reticulum. KLMA_50417_ER no real function3, no gene assigned.
- KLMA_50417_misf_G2 => KLMA_50417_misf_G3 in the endoplasmic reticulum. KLMA_50417_ER no real function4, no gene assigned.
- KLMA_50417_misf_G3 => KLMA_50417_misf_G4 in the endoplasmic reticulum. KLMA 50417 GPImisfoldII, no gene assigned.
- KLMA_50417_misf_G4 => KLMA_50417_misf_G5 in the endoplasmic reticulum. KLMA_50417_Survaliancecplx formation of misfoled protein_Yos9p_Hrd3p_Hrd1p_Usa1p_Der1p, no gene assigned.
- KLMA 50417 misf G6 => KLMA 50417 misfolding in the cytoplasm. KLMA 50417 ERAD sec Dsk2p Rad23p Uba1p complex, no gene assigned.
- KLMA 50417 misfolding => KLMA 50417 subunit in the cytoplasm. KLMA_50417_degradation_misfolding_c, no gene assigned.
- 245 ATP + 245 H2O + KLMA 50417 subunit => 245 H+ + 245 ADP + 245 phosphate + 8 L-glycine + 12 L-serine + 12 L-glutamate + 7 L-glutamine + 12 L-aspartate + 13 L-alanine + 12 L-asparagine + 8 L-arginine + 15 L-threonine + 2 L-cysteine + 2 L-tryptophan + 9 L-methionine + 16 L-leucine + 10 L-valine + 15 L-isoleucine + 12 L-lysine + 4 L-proline + 3 L-histidine + 10 L-phenylalanine + 8 L-tyrosine in the cytoplasm. r_KLMA_50417_subunit_degradation, no gene assigned.
- KLMA_50417_misf => KLMA_50417_misf2 in the endoplasmic reticulum. KLMA_50417_cycle_accumulation, no gene assigned.
- KLMA_50417[Golgi] => KLMA 50417 mature[Golgi] in the Golgi. KLMA_50417 Mature, no gene assigned.
- KLMA 50462 peptide => KLMA 50462 folding in the nucleus. KLMA_50462 folding into n, no gene assigned.
- KLMA 50462 folding => KLMA 50462 misfolding in the nucleus. KLMA_50462 Misfolding, no gene assigned.
- KLMA 50462 misfolding => KLMA 50462 subunit in the nucleus. KLMA_50462 Misfolding, no gene assigned.
- KLMA_50522_M9_misf => KLMA_50522_M9_misf_G1 in the endoplasmic reticulum. KLMA 50522 M9 ERAD2B, no gene assigned.
- KLMA_50522_M9_misf_G3 => KLMA_50522_M9_misf_G4 in the endoplasmic reticulum. KLMA 50522 M9 GPImisfoldII, no gene assigned.
- KLMA_50522_M9_misf_G4 => KLMA_50522_M9_misf_G5 in the endoplasmic reticulum. KLMA_50522_M9_Survaliancecplx formation of misfoled protein_Yos9p_Hrd3p_Hrd1p_Usa1p_Der1p, no gene assigned.
- KLMA 50522 misfolding => KLMA 50522 subunit in the cytoplasm. KLMA_50522_degradation_misfolding_c, no gene assigned.
- 1170 ATP + 1170 H2O + KLMA 50522 subunit => 1170 H+ + 1170 ADP + 1170 phosphate + 23 L-glycine + 89 L-serine + 68 L-glutamate + 48 L-glutamine + 56 L-aspartate + 30 L-alanine + 63 L-asparagine + 40 L-arginine + 54 L-threonine + 6 L-cysteine + 10 L-tryptophan + 23 L-methionine + 116 L-leucine + 47 L-valine + 58 L-isoleucine + 61 L-lysine + 28 L-proline + 10 L-histidine + 40 L-phenylalanine + 31 L-tyrosine in the cytoplasm. r_KLMA_50522_subunit_degradation, no gene assigned.
- KLMA_50522_M9_misf => KLMA_50522_M9_misf2 in the endoplasmic reticulum. KLMA 50522 M9 cycle accumulation, no gene assigned.
- 9 GDP-alpha-D-mannose[Golgi] + KLMA 50522 M8[Golgi] => 9 GDP[Golgi] + KLMA 50522 M8 GNG G1[Golgi] in the Golgi. KLMA 50522 M8 GLNG Golgi N linked glycosylation I sec Och1p complex, no gene assigned.
- 9 GDP-alpha-D-mannose[Golgi] + KLMA 50522 M8 GNG G1[Golgi] => 9 GDP[Golgi] + KLMA 50522 M8 GNG G2[Golgi] in the Golgi. KLMA 50522 M8 GLNG Golgi N linked glycosylation II sec MPOLI complex, no gene assigned.
- 70.2 GDP-alpha-D-mannose[Golgi] + KLMA 50522 M8 GNG G2[Golgi] => 70.2 GDP[Golgi] + KLMA 50522 M8 GNG G3[Golgi] in the Golgi. KLMA 50522 M8 GLNG Golgi N linked glycosylation III sec MPoLII complex, no gene assigned.
- 9 GDP-alpha-D-mannose[Golgi] + KLMA 50522 M8 GNG G3[Golgi] => 9 GDP[Golgi] + KLMA 50522 M8 GNG G4[Golgi] in the Golgi. KLMA 50522 M8 GLNG Golgi N linked glycosylation II sec Mnn1p Mnn2p Mnn5p complex, no gene assigned.
- KLMA 50522 M8 GNG G4[Golgi] => KLMA 50522 M8 GNG G4 mature[Golgi] in the Golgi. KLMA_50522_M8_GNG_G4 Mature, no gene assigned.
- KLMA_60108_M9_misf => KLMA_60108_M9_misf_G1 in the endoplasmic reticulum. KLMA 60108 M9 ERAD2B, no gene assigned.
- KLMA_60108_M9_misf_G3 => KLMA_60108_M9_misf_G4 in the endoplasmic reticulum. KLMA 60108 M9 GPImisfoldII, no gene assigned.
- KLMA_60108_M9_misf_G4 => KLMA_60108_M9_misf_G5 in the endoplasmic reticulum. KLMA 60108 M9 sec Cue1p Ubc6p Ubc7p Hrd1p Hrd3p Der1p complex, no gene assigned.
- KLMA_60108_M9_misf_G4 => KLMA_60108_M9_misf_G5 in the endoplasmic reticulum. KLMA 60108 M9 ERADM2 sec Cue1p Ubc6p Ubc7p Doa10p complex, no gene assigned.
- KLMA 60108 misfolding => KLMA 60108 subunit in the cytoplasm. KLMA_60108_degradation_misfolding_c, no gene assigned.
- 442 ATP + 442 H2O + KLMA 60108 subunit => 442 H+ + 442 ADP + 442 phosphate + 15 L-glycine + 27 L-serine + 26 L-glutamate + 10 L-glutamine + 25 L-aspartate + 22 L-alanine + 25 L-asparagine + 13 L-arginine + 17 L-threonine + 2 L-cysteine + L-tryptophan + 8 L-methionine + 38 L-leucine + 26 L-valine + 15 L-isoleucine + 19 L-lysine + 7 L-proline + 10 L-histidine + 18 L-phenylalanine + 17 L-tyrosine in the cytoplasm. r_KLMA_60108_subunit_degradation, no gene assigned.
- KLMA_60108_M9_misf => KLMA_60108_M9_misf2 in the endoplasmic reticulum. KLMA 60108 M9 cycle accumulation, no gene assigned.
- GDP-alpha-D-mannose[Golgi] + KLMA 60108 M8[Golgi] => GDP[Golgi] + KLMA 60108 M8 GNG G1[Golgi] in the Golgi. KLMA 60108 M8 GLNG Golgi N linked glycosylation I sec Och1p complex, no gene assigned.
- GDP-alpha-D-mannose[Golgi] + KLMA 60108 M8 GNG G1[Golgi] => GDP[Golgi] + KLMA 60108 M8 GNG G2[Golgi] in the Golgi. KLMA 60108 M8 GLNG Golgi N linked glycosylation II sec MPOLI complex, no gene assigned.
- 7.8 GDP-alpha-D-mannose[Golgi] + KLMA 60108 M8 GNG G2[Golgi] => 7.8 GDP[Golgi] + KLMA 60108 M8 GNG G3[Golgi] in the Golgi. KLMA 60108 M8 GLNG Golgi N linked glycosylation III sec MPoLII complex, no gene assigned.
- GDP-alpha-D-mannose[Golgi] + KLMA 60108 M8 GNG G3[Golgi] => GDP[Golgi] + KLMA 60108 M8 GNG G4[Golgi] in the Golgi. KLMA 60108 M8 GLNG Golgi N linked glycosylation II sec Mnn1p Mnn2p Mnn5p complex, no gene assigned.
- KLMA 60108 M8 GNG G4[Golgi] => KLMA 60108 M8 GNG G4 mature[Golgi] in the Golgi. KLMA_60108_M8_GNG_G4 Mature, no gene assigned.
- KLMA_60108_mature => KLMA_60108_folding in the endoplasmic reticulum. KLMA_60108_M8_GNG_G4_mature_GLER3_final demand, no gene assigned.
- KLMA_60158_misf => KLMA_60158_misf_G1 in the endoplasmic reticulum. KLMA_60158_ERAD2B, no gene assigned.
- KLMA_60158_misf_G1 => KLMA_60158_misf_G2 in the endoplasmic reticulum. KLMA_60158_ER no real function3, no gene assigned.
- KLMA_60158_misf_G2 => KLMA_60158_misf_G3 in the endoplasmic reticulum. KLMA_60158_ER no real function4, no gene assigned.
- KLMA_60158_misf_G3 => KLMA_60158_misf_G4 in the endoplasmic reticulum. KLMA 60158 GPImisfoldII, no gene assigned.
- KLMA_60158_misf_G4 => KLMA_60158_misf_G5 in the endoplasmic reticulum. KLMA 60158 sec Cue1p Ubc6p Ubc7p Hrd1p Hrd3p Der1p complex, no gene assigned.
- KLMA_60158_misf_G4 => KLMA_60158_misf_G5 in the endoplasmic reticulum. KLMA_60158_ERADM2_sec_Cue1p_Ubc6p_Ubc7p_Doa10p_complex, no gene assigned.
- KLMA 60158 misf G6 => KLMA 60158 misfolding in the cytoplasm. KLMA 60158 ERAD sec Dsk2p Rad23p Uba1p complex, no gene assigned.
- KLMA 60158 misfolding => KLMA 60158 subunit in the cytoplasm. KLMA_60158_degradation_misfolding_c, no gene assigned.
- 192 ATP + 192 H2O + KLMA 60158 subunit => 192 H+ + 192 ADP + 192 phosphate + 13 L-glycine + 13 L-serine + 6 L-glutamate + 5 L-glutamine + 8 L-aspartate + 3 L-alanine + 9 L-asparagine + 3 L-arginine + 5 L-threonine + L-cysteine + 3 L-tryptophan + 5 L-methionine + 17 L-leucine + 17 L-valine + 9 L-isoleucine + 12 L-lysine + 5 L-proline + 4 L-histidine + 5 L-phenylalanine + 6 L-tyrosine in the cytoplasm. r_KLMA_60158_subunit_degradation, no gene assigned.
- KLMA_60158_misf => KLMA_60158_misf2 in the endoplasmic reticulum. KLMA_60158_cycle_accumulation, no gene assigned.
- KLMA_60158[Golgi] => KLMA 60158 mature[Golgi] in the Golgi. KLMA_60158 Mature, no gene assigned.
- KLMA_60191_M9_misf => KLMA_60191_M9_misf_G1 in the endoplasmic reticulum. KLMA 60191 M9 ERAD2B, no gene assigned.
- KLMA_60191_M9_misf_G3 => KLMA_60191_M9_misf_G4 in the endoplasmic reticulum. KLMA 60191 M9 GPImisfoldII, no gene assigned.
- KLMA_60191_M9_misf_G4 => KLMA_60191_M9_misf_G5 in the endoplasmic reticulum. KLMA_60191_M9_Survaliancecplx formation of misfoled protein_Yos9p_Hrd3p_Hrd1p_Usa1p_Der1p, no gene assigned.
- KLMA 60191 misfolding => KLMA 60191 subunit in the cytoplasm. KLMA_60191_degradation_misfolding_c, no gene assigned.
- 1121 ATP + 1121 H2O + KLMA 60191 subunit => 1121 H+ + 1121 ADP + 1121 phosphate + 30 L-glycine + 75 L-serine + 88 L-glutamate + 37 L-glutamine + 55 L-aspartate + 61 L-alanine + 43 L-asparagine + 32 L-arginine + 49 L-threonine + 2 L-cysteine + 3 L-tryptophan + 10 L-methionine + 97 L-leucine + 59 L-valine + 40 L-isoleucine + 70 L-lysine + 31 L-proline + 24 L-histidine + 30 L-phenylalanine + 28 L-tyrosine in the cytoplasm. r_KLMA_60191_subunit_degradation, no gene assigned.
- KLMA_60191_M9_misf => KLMA_60191_M9_misf2 in the endoplasmic reticulum. KLMA 60191 M9 cycle accumulation, no gene assigned.
- 6 GDP-alpha-D-mannose[Golgi] + KLMA 60191 M8[Golgi] => 6 GDP[Golgi] + KLMA 60191 M8 GNG G1[Golgi] in the Golgi. KLMA 60191 M8 GLNG Golgi N linked glycosylation I sec Och1p complex, no gene assigned.
- 6 GDP-alpha-D-mannose[Golgi] + KLMA 60191 M8 GNG G1[Golgi] => 6 GDP[Golgi] + KLMA 60191 M8 GNG G2[Golgi] in the Golgi. KLMA 60191 M8 GLNG Golgi N linked glycosylation II sec MPOLI complex, no gene assigned.
- 46.8 GDP-alpha-D-mannose[Golgi] + KLMA 60191 M8 GNG G2[Golgi] => 46.8 GDP[Golgi] + KLMA 60191 M8 GNG G3[Golgi] in the Golgi. KLMA 60191 M8 GLNG Golgi N linked glycosylation III sec MPoLII complex, no gene assigned.
- 6 GDP-alpha-D-mannose[Golgi] + KLMA 60191 M8 GNG G3[Golgi] => 6 GDP[Golgi] + KLMA 60191 M8 GNG G4[Golgi] in the Golgi. KLMA 60191 M8 GLNG Golgi N linked glycosylation II sec Mnn1p Mnn2p Mnn5p complex, no gene assigned.
- KLMA 60191 M8 GNG G4[Golgi] => KLMA 60191 M8 GNG G4 mature[Golgi] in the Golgi. KLMA_60191_M8_GNG_G4 Mature, no gene assigned.
- KLMA_60191_mature => KLMA_60191_folding in the endoplasmic reticulum. KLMA_60191_M8_GNG_G4_mature_GLER3_final demand, no gene assigned.
- KLMA_60272_OG_M1_M9_misf => KLMA_60272_OG_M1_M9_misf_G1 in the endoplasmic reticulum. KLMA 60272 OG M1 M9 ERAD2B, no gene assigned.
- KLMA_60272_OG_M1_M9_misf_G3 => KLMA_60272_OG_M1_M9_misf_G4 in the endoplasmic reticulum. KLMA 60272 OG M1 M9 GPImisfoldII, no gene assigned.
- KLMA_60272_OG_M1_M9_misf_G4 => KLMA_60272_OG_M1_M9_misf_G5 in the endoplasmic reticulum. KLMA_60272_OG_M1_M9_Survaliancecplx formation of misfoled protein_Yos9p_Hrd3p_Hrd1p_Usa1p_Der1p, no gene assigned.
- KLMA 60272 misfolding => KLMA 60272 subunit in the cytoplasm. KLMA_60272_degradation_misfolding_c, no gene assigned.
- 884 ATP + 884 H2O + KLMA 60272 subunit => 884 H+ + 884 ADP + 884 phosphate + 39 L-glycine + 60 L-serine + 44 L-glutamate + 13 L-glutamine + 63 L-aspartate + 25 L-alanine + 25 L-asparagine + 26 L-arginine + 40 L-threonine + 7 L-cysteine + 9 L-tryptophan + 14 L-methionine + 63 L-leucine + 37 L-valine + 46 L-isoleucine + 64 L-lysine + 27 L-proline + 18 L-histidine + 28 L-phenylalanine + 33 L-tyrosine in the cytoplasm. r_KLMA_60272_subunit_degradation, no gene assigned.
- KLMA_60272_OG_M1_M9_misf => KLMA_60272_OG_M1_M9_misf2 in the endoplasmic reticulum. KLMA 60272 OG M1 M9 cycle accumulation, no gene assigned.
- 2 GDP-alpha-D-mannose[Golgi] + KLMA 60272 OG M1 M8[Golgi] => 2 GDP[Golgi] + KLMA 60272 OG M1 M8 GNG G1[Golgi] in the Golgi. KLMA 60272 OG M1 M8 GLNG Golgi N linked glycosylation I sec Och1p complex, no gene assigned.
- 2 GDP-alpha-D-mannose[Golgi] + KLMA 60272 OG M1 M8 GNG G1[Golgi] => 2 GDP[Golgi] + KLMA 60272 OG M1 M8 GNG G2[Golgi] in the Golgi. KLMA 60272 OG M1 M8 GLNG Golgi N linked glycosylation II sec MPOLI complex, no gene assigned.
- 15.6 GDP-alpha-D-mannose[Golgi] + KLMA 60272 OG M1 M8 GNG G2[Golgi] => 15.6 GDP[Golgi] + KLMA 60272 OG M1 M8 GNG G3[Golgi] in the Golgi. KLMA 60272 OG M1 M8 GLNG Golgi N linked glycosylation III sec MPoLII complex, no gene assigned.
- 2 GDP-alpha-D-mannose[Golgi] + KLMA 60272 OG M1 M8 GNG G3[Golgi] => 2 GDP[Golgi] + KLMA 60272 OG M1 M8 GNG G4[Golgi] in the Golgi. KLMA 60272 OG M1 M8 GLNG Golgi N linked glycosylation II sec Mnn1p Mnn2p Mnn5p complex, no gene assigned.
- 3 GDP-alpha-D-mannose[Golgi] + KLMA 60272 OG M1 M8 GNG G4[Golgi] => 3 GDP[Golgi] + KLMA 60272 OG M1 M8 GNG G4 GOG G1[Golgi] in the Golgi. KLMA 60272 OG M1 M8 GNG G4 GLOG Golgi O linked manosylation I sec Kre2p ktr1p ktr3p complex, no gene assigned.
- 2 GDP-alpha-D-mannose[Golgi] + KLMA 60272 OG M1 M8 GNG G4 GOG G1[Golgi] => 2 GDP[Golgi] + KLMA 60272 OG M1 M8 GNG G4 GOG G2[Golgi] in the Golgi. KLMA 60272 OG M1 M8 GNG G4 GLOG Golgi O linked manosylation II sec Mnn1p complex, no gene assigned.
- KLMA 60272 OG M1 M8 GNG G4 GOG G2[Golgi] => KLMA 60272 OG M1 M8 GNG G4 GOG G2 mature[Golgi] in the Golgi. KLMA_60272_OG_M1_M8_GNG_G4_GOG_G2 Mature, no gene assigned.
- KLMA 60272 OG M1 M8 GNG G4 GOG G2 mature[Golgi] => KLMA 60272 folding[Golgi] in the Golgi. KLMA 60272 OG M1 M8 GNG G4 GOG G2 mature transportFromGolgiToOthercompartment, no gene assigned.
- KLMA_60296_M9_misf => KLMA_60296_M9_misf_G1 in the endoplasmic reticulum. KLMA 60296 M9 ERAD2B, no gene assigned.
- KLMA_60296_M9_misf_G3 => KLMA_60296_M9_misf_G4 in the endoplasmic reticulum. KLMA 60296 M9 GPImisfoldII, no gene assigned.
- KLMA_60296_M9_misf_G4 => KLMA_60296_M9_misf_G5 in the endoplasmic reticulum. KLMA 60296 M9 sec Cue1p Ubc6p Ubc7p Hrd1p Hrd3p Der1p complex, no gene assigned.
- KLMA_60296_M9_misf_G4 => KLMA_60296_M9_misf_G5 in the endoplasmic reticulum. KLMA 60296 M9 ERADM2 sec Cue1p Ubc6p Ubc7p Doa10p complex, no gene assigned.
- KLMA 60296 misfolding => KLMA 60296 subunit in the cytoplasm. KLMA_60296_degradation_misfolding_c, no gene assigned.
- 1240 ATP + 1240 H2O + KLMA 60296 subunit => 1240 H+ + 1240 ADP + 1240 phosphate + 35 L-glycine + 98 L-serine + 26 L-glutamate + 22 L-glutamine + 51 L-aspartate + 45 L-alanine + 63 L-asparagine + 42 L-arginine + 63 L-threonine + 10 L-cysteine + 15 L-tryptophan + 19 L-methionine + 116 L-leucine + 44 L-valine + 91 L-isoleucine + 40 L-lysine + 42 L-proline + 21 L-histidine + 72 L-phenylalanine + 40 L-tyrosine in the cytoplasm. r_KLMA_60296_subunit_degradation, no gene assigned.
- KLMA_60296_M9_misf => KLMA_60296_M9_misf2 in the endoplasmic reticulum. KLMA 60296 M9 cycle accumulation, no gene assigned.
- 4 GDP-alpha-D-mannose[Golgi] + KLMA 60296 M8[Golgi] => 4 GDP[Golgi] + KLMA 60296 M8 GNG G1[Golgi] in the Golgi. KLMA 60296 M8 GLNG Golgi N linked glycosylation I sec Och1p complex, no gene assigned.
- 4 GDP-alpha-D-mannose[Golgi] + KLMA 60296 M8 GNG G1[Golgi] => 4 GDP[Golgi] + KLMA 60296 M8 GNG G2[Golgi] in the Golgi. KLMA 60296 M8 GLNG Golgi N linked glycosylation II sec MPOLI complex, no gene assigned.